One subsystem of miBC2022_Pumilibacter_muris_CLA_AA_M08-draft (thh32/MiMiC2), a genome-scale metabolic model of an organism or community that the file does not name: 22 reactions and 3 genes.

- H2O + L-Cystine <=> Pyruvate + NH3 + Thiocysteine in the cytosol. L-Cystine L-Cysteine-lyase (deaminating) (EC 4.4.1.13, 4.4.1.6, 4.4.1.8), encoded by NODE_1_length_542186_cov_348.989008_74991_76196. KEGG R02408; MetaNetX MNXR96943.
- O-Acetyl-L-serine + H2S2O3 <=> H+ + Acetate + S-sulfocysteine in the cytosol. O3-Acetyl-L-serine acetate-lyase (adding hydrogen sulfide) (EC 2.5.1.47), encoded by NODE_1_length_542186_cov_348.989008_125890_126813 or NODE_1_length_542186_cov_348.989008_74985_76238. KEGG R03132; MetaNetX MNXR95415.
- O-Acetyl-L-homoserine + L-Cysteine <=> H+ + Acetate + Cystathionine in the cytosol. O-Acetyl-L-homoserine succinate-lyase (adding cysteine) (EC 2.5.1.48), encoded by NODE_1_length_542186_cov_348.989008_74985_76238.
- Selenocysteine + O-Acetylhomoserine <=> H+ + Acetate + Selenocystathionine in the cytosol. O-Acetylhomoserine succinate-lyase (adding cysteine) (EC 2.5.1.48), encoded by NODE_1_length_542186_cov_348.989008_74985_76238.
- H2O + Selenocystathionine <=> NH3 + 2-Oxobutyrate + Selenocysteine in the cytosol. Selenocystathionine Lysteine-lyase (deaminating) (EC 4.4.1.1, 4.2.1.15), encoded by NODE_1_length_542186_cov_348.989008_74985_76238. KEGG R04930; MetaNetX MNXR104315.
- H2O + Selenomethionine <=> NH3 + 2-Oxobutyrate + Methaneselenol in the cytosol. Selenomethionine methanethiol-lyase (deaminating) (EC 4.4.1.1, 4.2.1.15), encoded by NODE_1_length_542186_cov_348.989008_74985_76238. KEGG R04770; MetaNetX MNXR109104.
- Selenocysteine + O-Succinylhomoserine <=> H+ + Succinate + Selenocystathionine in the cytosol. O4-succinyl-L-homoserine:L-selenocysteine Se-(3-amino-3-carboxypropyl)transferase (EC 2.5.1.48), encoded by NODE_1_length_542186_cov_348.989008_74985_76238.
- H+ + Succinate + Cystathionine <=> L-Cysteine + O-Succinyl-L-homoserine in the cytosol. O-Succinyl-L-homoserine succinate-lyase (adding cysteine) (EC 2.5.1.48), encoded by NODE_1_length_542186_cov_348.989008_74985_76238. KEGG R02508; MetaNetX MNXR107552.
- H2O + L-Cysteine => Pyruvate + H+ + NH3 + H2S in the cytosol. L-Cysteine hydrogen-sulfide-lyase (deaminating; pyruvate-forming) (EC 4.4.1.13, 4.4.1.6, 4.4.1.8), encoded by NODE_1_length_542186_cov_348.989008_74991_76196. KEGG R00782; MetaNetX MNXR96994.
- H2S + O-Succinyl-L-homoserine <=> Succinate + Homocysteine in the cytosol. O4-succinyl-L-homoserine:hydrogen sulfide S-(3-amino-3-carboxypropyl)transferase (EC 2.5.1.48), encoded by NODE_1_length_542186_cov_348.989008_74985_76238. KEGG R01288; MetaNetX MNXR104382.
- MTTL + O-Succinyl-L-homoserine <=> H+ + L-Methionine + Succinate in the cytosol. O-succinylhomoserine lyase (methanethiol) (EC 2.5.1.48), encoded by NODE_1_length_542186_cov_348.989008_74985_76238.
- L-Cysteine + O-Succinyl-L-homoserine <=> H+ + Succinate + (2R)-2-azaniumyl-4-{[(2R)-2-azaniumyl-2-carboxylatoethyl]sulfanyl}butanoate in the cytosol. O-Succinyl-L-homoserine succinate-lyase (adding cysteine) (EC 2.5.1.48), encoded by NODE_1_length_542186_cov_348.989008_74985_76238.
- H2O + (2R)-2-azaniumyl-4-{[(2R)-2-azaniumyl-2-carboxylatoethyl]sulfanyl}butanoate => Pyruvate + NH3 + Homocysteine in the cytosol. L-cystathionine L-homocysteine-lyase (deaminating; pyruvate-forming) (EC 4.4.1.13, 4.4.1.6, 4.4.1.8), encoded by NODE_1_length_542186_cov_348.989008_74991_76196.
- H2O + O-Succinyl-L-homoserine => H+ + NH3 + 2-Oxobutyrate + Succinate in the cytosol. O-Succinyl-L-homoserine succinate-lyase (deaminating; 2-oxobutanoate-forming) (EC 2.5.1.48), encoded by NODE_1_length_542186_cov_348.989008_74985_76238. KEGG R00999; MetaNetX MNXR104384.
- H2O + Selenocystathionine => Pyruvate + NH3 + Selenohomocysteine in the cytosol. Selenocystathionine L-homocysteine-lyase (deaminating) (EC 4.4.1.13, 4.4.1.6, 4.4.1.8), encoded by NODE_1_length_542186_cov_348.989008_74991_76196. KEGG R04941; MetaNetX MNXR104316.
- Selenocysteine + O-Phosphorylhomoserine <=> H+ + Phosphate + Selenocystathionine in the cytosol. O-phosphorylhomoserine:selenocysteine Se-(3-amino-3-carboxypropyl)transferase (EC 2.5.1.48), encoded by NODE_1_length_542186_cov_348.989008_74985_76238. KEGG R04944; MetaNetX MNXR109239.
- O-Phospho-L-homoserine + Selenocysteine => Phosphate + Selenocystathionine in the cytosol. O-phosphorylhomoserine:selenocysteine Se-(3-amino-3-carboxypropyl)transferase (EC 2.5.1.48), encoded by NODE_1_length_542186_cov_348.989008_74985_76238.
- H2O + Cystathionine => NH3 + 2-Oxobutyrate + L-Cysteine in the cytosol. L-cystathionine cysteine-lyase (deaminating; 2-oxobutanoate-forming) (EC 4.4.1.1, 4.2.1.15), encoded by NODE_1_length_542186_cov_348.989008_74985_76238.
- H2O + Cystathionine => Pyruvate + NH3 + Homocysteine in the cytosol. Cystathionine L-homocysteine-lyase (deaminating) (EC 4.4.1.13, 4.4.1.6, 4.4.1.8), encoded by NODE_1_length_542186_cov_348.989008_74991_76196.
- H+ + H2O + S-Alkyl-L-cysteine => Pyruvate + NH3 + Alkyl thiol in the cytosol. S-Alkyl-L-cysteine alkylthiol-lyase (deaminating) (EC 4.4.1.13, 4.4.1.6, 4.4.1.8), encoded by NODE_1_length_542186_cov_348.989008_74991_76196. KEGG R02953; MetaNetX MNXR107849.
- H+ + H2O + S-Aryl-L-cysteine => Pyruvate + NH3 + RSH in the cytosol. RS-CH2-CH(NH3+)COO- thiol-lyase (deaminating) (EC 4.4.1.13, 4.4.1.6, 4.4.1.8), encoded by NODE_1_length_542186_cov_348.989008_74991_76196. KEGG R03528; MetaNetX MNXR108231.
- H2O + 2-Aminobut-2-enoate => NH3 + 2-Oxobutyrate in the cytosol. 2-Aminobut-2-enoate aminohydrolase (spontaneous) (EC 4.4.1.1, 4.2.1.15), encoded by NODE_1_length_542186_cov_348.989008_74985_76238. KEGG R08637; MetaNetX MNXR112157.

Subsystem: homocysteine and cysteine interconversion